Phosphatidylethanolamine Biosynthesis PE(24:0/18:1(9Z)) (SMP0150893, PW152562)

Organism: Bos taurus
Category: Metabolite Pathway / Metabolic
Propagated by homology from SMP0015845

Description
Phosphatidylethanolamines (PE) are a class of phospholipids that incorporate a phosphoric acid headgroup into a diacylglycerol backbone. They are the second most abundant phospholipid in eukaryotic cell membranes, and contrary to phosphatidylcholine, it is concentrated with phosphatidylserine in the cell membrane's inner leaflet. In Homo sapiens, there exist two phosphatidylethanolamine biosynthesis pathways. In the visualization, all enzymes that are dark green in colour are membrane-localized. The first pathway synthesizes phosphatidylethanolamine from ethanolamine via the Kennedy pathway. First, the cytosol-localized enzyme choline/ethanolamine kinase catalyzes the conversion of choline into phosphocholine. Second, choline-phosphate cytidylyltransferase, localized to the endoplasmic reticulum membrane, catalyzes the conversion of phosphocholine to CDP-choline. Last, choline/ethanolaminephosphotransferase catalyzes phosphatidylcholine biosynthesis from CDP-choline. It requires either magnesium or manganese ions as cofactors. Phosphatidylethanolamine is also synthesized from phosphatidylserine at the mitochondrial inner membrane by phosphatidylserine decarboxylase. Phosphatidylserine, itself, is synthesized using a base-exchange reaction with phosphatidylcholine. This reaction is catalyzed by phosphatidylserine synthase which is located in the endoplasmic reticulum membrane.

Reactions among these elements
1. Ethanolamine + Adenosine triphosphate => O-Phosphoethanolamine + Adenosine diphosphate + Hydrogen Ion; catalyst: Choline/ethanolamine kinase
2. Cytidine triphosphate + O-Phosphoethanolamine => Pyrophosphate + CDP-ethanolamine; catalyst: Ethanolamine-phosphate cytidylyltransferase (PCYT2)
3. CDP-ethanolamine + DG(24:0/18:1(9Z)/0:0) => Cytidine monophosphate + PE(24:0/18:1(9Z)); catalyst: Choline/ethanolaminephosphotransferase
4. PC(24:0/18:1(9Z)) + L-Serine => Choline + PS(24:0/18:1(9Z)); catalyst: Phosphatidylserine synthase
5. PS(24:0/18:1(9Z)) => PE(24:0/18:1(9Z)) + Carbon dioxide; catalyst: Phosphatidylserine decarboxylase

Proteins
Ethanolamine-phosphate cytidylyltransferase (PCYT2, Q5EA75)

Metabolites
Adenosine diphosphate; Adenosine triphosphate; Carbon dioxide; CDP-ethanolamine; Choline; Cytidine monophosphate; Cytidine triphosphate; DG(24:0/18:1(9Z)/0:0); Ethanolamine; Hydrogen Ion; L-Serine; O-Phosphoethanolamine; PC(24:0/18:1(9Z)); PE(24:0/18:1(9Z)); Phosphatidylcholine; PS(24:0/18:1(9Z)); Pyrophosphate

References
PMID 19393038, PMID 16305752, PMID 6859873